2016_01_11_model (marichards/methanococcus): Methanofuran Biosynthesis
Organism: an organism or community that the file does not name
7 reactions and 6 genes.

1. L-Tyrosine carboxylase (rxn00529[c0]), EC 4.1.1.25, 4.1.1.28
   H+ + L-Tyrosine => CO2 + Tyramine  (cytosol)
   Genes: mmp0131

2. Tyramine-glutamate ligase (MfnD)
   ATP + L-Glutamate + Tyramine => H+ + Phosphate + ADP + gamma-Glutamyl-tyramine[c0]  (cytosol)
   Genes: mmp0564

3. 5-(aminomethyl)-3-furanmethanol-pyrophosphate condensation (F1PPc)
   gamma-Glutamyl-tyramine[c0] + 5-(aminomethyl)-3-furanmethanol-pyrophosphate[c0] => PPi + 4((4-(2-aminoethyl)phenoxy)methyl)-2-furanmethanamine[c0]  (cytosol)
   Genes: mmp0072

4. Methanofuran synthase (MFs)
   3 L-Glutamate + H2 + 4((4-(2-aminoethyl)phenoxy)methyl)-2-furanmethanamine[c0] => 2 H2O + 2 NH3 + Methanofuran  (cytosol)

5. Tyramine-glutamate ligase (MfnB)
   Glycerone-phosphate + Glyceraldehyde3-phosphate => H+ + 2 H2O + Phosphate + 4-(hydroxymethyl)-2-furancarboxaldehyde-phosphate[c0]  (cytosol)
   Genes: mmp0708

6. 4-HCF-P:alanine aminotransferase (MfnC)
   L-Alanine + 4-(hydroxymethyl)-2-furancarboxaldehyde-phosphate[c0] => Pyruvate + 5-(aminomethyl)-3-furanmethanol-phosphate[c0]  (cytosol)
   Genes: mmp1072

7. 5-(aminomethyl)-3-furanmethanol-phosphate phosphorylase (F1Pp)
   ATP + 5-(aminomethyl)-3-furanmethanol-phosphate[c0] => ADP + 5-(aminomethyl)-3-furanmethanol-pyrophosphate[c0]  (cytosol)
   Genes: mmp1399